Fatty acid synthesis in Paeniclostridium sordellii VPI 9048
Subsystem of AGORA2 Paeniclostridium sordellii VPI 9048, a genome-scale metabolic model of Paeniclostridium sordellii VPI 9048, version 2.01. It holds 82 reactions and 8 genes.
Reactions are grouped by the subsystem they have in other AGORA2 strains.

1. 3-oxoacyl-[acyl-carrier-protein] synthase (n-C10:0) (3OAS100), EC 2.3.1.41
   H+ + Malonyl-[acyl-carrier protein] + Octanoyl-ACP (n-C8:0ACP) → 3-Oxodecanoyl-[acyl-carrier protein] + acyl carrier protein + CO2  (cytoplasm)
   Genes: Paeniclostridium_sordellii_VPI_9048__.RAST.CDS.2242 and Paeniclostridium_sordellii_VPI_9048__.RAST.CDS.2247
   MetaNetX MNXR81380

2. 3-oxoacyl-[acyl-carrier-protein] reductase (n-C10:0) (3OAR100), EC 1.1.1.100
   3-Oxodecanoyl-[acyl-carrier protein] + H+ + NADPH ⇌ (R)-3-Hydroxydecanoyl-[acyl-carrier protein] + NADP+  (cytoplasm)
   Genes: Paeniclostridium_sordellii_VPI_9048__.RAST.CDS.2423 or Paeniclostridium_sordellii_VPI_9048__.RAST.CDS.1633 or Paeniclostridium_sordellii_VPI_9048__.RAST.CDS.2244 or Paeniclostridium_sordellii_VPI_9048__.RAST.CDS.2468 or Paeniclostridium_sordellii_VPI_9048__.RAST.CDS.2618 or Paeniclostridium_sordellii_VPI_9048__.RAST.CDS.2541
   MetaNetX MNXR68183

3. 10-methyl-undecanoyl-ACPmalonyl-[acyl-carrier-protein] C-acyltransferase (decarboxylating) (3OAS10M11), EC 2.3.1.41
   10-methyl-undecanoyl-ACP + H+ + Malonyl-[acyl-carrier protein] → 12-methyl-3-oxo-tridecanoyl-ACP + acyl carrier protein + CO2  (cytoplasm)
   Genes: Paeniclostridium_sordellii_VPI_9048__.RAST.CDS.2242 and Paeniclostridium_sordellii_VPI_9048__.RAST.CDS.2247
   MetaNetX MNXR47572

4. 12-methyl-3-oxo-tridecanoyl-ACPNADP+ oxidoreductase (3OAR12M13), EC 1.1.1.100
   12-methyl-3-oxo-tridecanoyl-ACP + H+ + NADPH ⇌ 12-methyl-3-hydroxy-tridecanoyl-ACP + NADP+  (cytoplasm)
   Genes: Paeniclostridium_sordellii_VPI_9048__.RAST.CDS.2468 or Paeniclostridium_sordellii_VPI_9048__.RAST.CDS.2541 or Paeniclostridium_sordellii_VPI_9048__.RAST.CDS.2618 or Paeniclostridium_sordellii_VPI_9048__.RAST.CDS.2423 or Paeniclostridium_sordellii_VPI_9048__.RAST.CDS.2244 or Paeniclostridium_sordellii_VPI_9048__.RAST.CDS.1633
   MetaNetX MNXR27700

5. 3-oxoacyl-[acyl-carrier-protein] synthase (n-C12:0) (3OAS120), EC 2.3.1.41
   Decanoyl-ACP (n-C10:0ACP) + H+ + Malonyl-[acyl-carrier protein] → 3-Oxododecanoyl-[acyl-carrier protein] + acyl carrier protein + CO2  (cytoplasm)
   Genes: Paeniclostridium_sordellii_VPI_9048__.RAST.CDS.2242 and Paeniclostridium_sordellii_VPI_9048__.RAST.CDS.2247
   MetaNetX MNXR81381

6. 3-oxoacyl-[acyl-carrier-protein] reductase (n-C12:0) (3OAR120), EC 1.1.1.100
   3-Oxododecanoyl-[acyl-carrier protein] + H+ + NADPH ⇌ (R)-3-Hydroxydodecanoyl-[acyl-carrier protein] + NADP+  (cytoplasm)
   Genes: Paeniclostridium_sordellii_VPI_9048__.RAST.CDS.2423 or Paeniclostridium_sordellii_VPI_9048__.RAST.CDS.2244 or Paeniclostridium_sordellii_VPI_9048__.RAST.CDS.1633 or Paeniclostridium_sordellii_VPI_9048__.RAST.CDS.2468 or Paeniclostridium_sordellii_VPI_9048__.RAST.CDS.2618 or Paeniclostridium_sordellii_VPI_9048__.RAST.CDS.2541
   MetaNetX MNXR68184

7. 12-methyl-tridecanoyl-ACPmalonyl-[acyl-carrier-protein] C-acyltransferase (decarboxylating) (3OAS12M13), EC 2.3.1.41
   12-methyl-tridecanoyl-ACP + H+ + Malonyl-[acyl-carrier protein] → 14-methyl-3-oxo-pentadecanoyl-ACP + acyl carrier protein + CO2  (cytoplasm)
   Genes: Paeniclostridium_sordellii_VPI_9048__.RAST.CDS.2242 and Paeniclostridium_sordellii_VPI_9048__.RAST.CDS.2247
   MetaNetX MNXR47573

8. 14-methyl-3-oxo-pentadecanoyl-ACPNADP+ oxidoreductase (3OAR14M15), EC 1.1.1.100
   14-methyl-3-oxo-pentadecanoyl-ACP + H+ + NADPH ⇌ 14-methyl-3-hydroxy-pentadecanoyl-ACP + NADP+  (cytoplasm)
   Genes: Paeniclostridium_sordellii_VPI_9048__.RAST.CDS.2244 or Paeniclostridium_sordellii_VPI_9048__.RAST.CDS.1633 or Paeniclostridium_sordellii_VPI_9048__.RAST.CDS.2423 or Paeniclostridium_sordellii_VPI_9048__.RAST.CDS.2618 or Paeniclostridium_sordellii_VPI_9048__.RAST.CDS.2541 or Paeniclostridium_sordellii_VPI_9048__.RAST.CDS.2468
   MetaNetX MNXR27704

9. 3-oxoacyl-[acyl-carrier-protein] synthase (n-C14:0) (3OAS140), EC 2.3.1.41
   Dodecanoyl-ACP (n-C12:0ACP) + H+ + Malonyl-[acyl-carrier protein] → 3-Oxotetradecanoyl-[acyl-carrier protein] + acyl carrier protein + CO2  (cytoplasm)
   Genes: Paeniclostridium_sordellii_VPI_9048__.RAST.CDS.2242 and Paeniclostridium_sordellii_VPI_9048__.RAST.CDS.2247
   MetaNetX MNXR81382

10. 3-oxoacyl-[acyl-carrier-protein] reductase (n-C14:0) (3OAR140), EC 1.1.1.100
   3-Oxotetradecanoyl-[acyl-carrier protein] + H+ + NADPH ⇌ (R)-3-Hydroxytetradecanoyl-[acyl-carrier protein] + NADP+  (cytoplasm)
   Genes: Paeniclostridium_sordellii_VPI_9048__.RAST.CDS.1633 or Paeniclostridium_sordellii_VPI_9048__.RAST.CDS.2244 or Paeniclostridium_sordellii_VPI_9048__.RAST.CDS.2423 or Paeniclostridium_sordellii_VPI_9048__.RAST.CDS.2618 or Paeniclostridium_sordellii_VPI_9048__.RAST.CDS.2541 or Paeniclostridium_sordellii_VPI_9048__.RAST.CDS.2468
   MetaNetX MNXR68185

11. 3-oxoacyl-[acyl-carrier-protein] synthase (n-C16:0) (3OAS160), EC 2.3.1.41
   H+ + Malonyl-[acyl-carrier protein] + Myristoyl-ACP (n-C14:0ACP) → 3-Oxohexadecanoyl-[acyl-carrier protein] + acyl carrier protein + CO2  (cytoplasm)
   Genes: Paeniclostridium_sordellii_VPI_9048__.RAST.CDS.2247 and Paeniclostridium_sordellii_VPI_9048__.RAST.CDS.2242
   MetaNetX MNXR81383

12. 3-oxoacyl-[acyl-carrier-protein] reductase (n-C16:0) (3OAR160), EC 1.1.1.100
   3-Oxohexadecanoyl-[acyl-carrier protein] + H+ + NADPH ⇌ R-3-hydroxypalmitoyl-[acyl-carrier protein] + NADP+  (cytoplasm)
   Genes: Paeniclostridium_sordellii_VPI_9048__.RAST.CDS.2244 or Paeniclostridium_sordellii_VPI_9048__.RAST.CDS.1633 or Paeniclostridium_sordellii_VPI_9048__.RAST.CDS.2423 or Paeniclostridium_sordellii_VPI_9048__.RAST.CDS.2541 or Paeniclostridium_sordellii_VPI_9048__.RAST.CDS.2618 or Paeniclostridium_sordellii_VPI_9048__.RAST.CDS.2468
   MetaNetX MNXR68186

13. 3-oxoacyl-[acyl-carrier-protein] synthase (n-C18:0) (3OAS180), EC 2.3.1.41
   H+ + Malonyl-[acyl-carrier protein] + Palmitoyl-ACP (n-C16:0ACP) → 3-Oxooctadecanoyl-[acyl-carrier protein] + acyl carrier protein + CO2  (cytoplasm)
   Genes: Paeniclostridium_sordellii_VPI_9048__.RAST.CDS.2242 and Paeniclostridium_sordellii_VPI_9048__.RAST.CDS.2247
   MetaNetX MNXR79893

14. 3-oxoacyl-[acyl-carrier-protein] reductase (n-C18:0) (3OAR180), EC 1.1.1.100
   3-Oxooctadecanoyl-[acyl-carrier protein] + H+ + NADPH ⇌ (R)-3-Hydroxyoctadecanoyl-[acyl-carrier protein] + NADP+  (cytoplasm)
   Genes: Paeniclostridium_sordellii_VPI_9048__.RAST.CDS.2468 or Paeniclostridium_sordellii_VPI_9048__.RAST.CDS.2618 or Paeniclostridium_sordellii_VPI_9048__.RAST.CDS.2541 or Paeniclostridium_sordellii_VPI_9048__.RAST.CDS.2423 or Paeniclostridium_sordellii_VPI_9048__.RAST.CDS.2244 or Paeniclostridium_sordellii_VPI_9048__.RAST.CDS.1633
   MetaNetX MNXR27735

15. 2-methylpropionyl-ACPmalonyl-[acyl-carrier-protein] C-acyltransferase (decarboxylating) (3OAS2M3), EC 2.3.1.41
   2-methylpropionyl-ACP,isobutyryl-ACP + H+ + Malonyl-[acyl-carrier protein] → 4-methyl-3-oxo-pentanoyl-ACP + acyl carrier protein + CO2  (cytoplasm)
   Genes: Paeniclostridium_sordellii_VPI_9048__.RAST.CDS.2247 and Paeniclostridium_sordellii_VPI_9048__.RAST.CDS.2242
   MetaNetX MNXR47568

16. 4-methyl-3-oxo-pentanoyl-ACPNADP+ oxidoreductase (3OAR4M5), EC 1.1.1.100
   4-methyl-3-oxo-pentanoyl-ACP + H+ + NADPH ⇌ 4-methyl-3-hydroxy-pentanoyl-ACP + NADP+  (cytoplasm)
   Genes: Paeniclostridium_sordellii_VPI_9048__.RAST.CDS.2468 or Paeniclostridium_sordellii_VPI_9048__.RAST.CDS.2618 or Paeniclostridium_sordellii_VPI_9048__.RAST.CDS.2541 or Paeniclostridium_sordellii_VPI_9048__.RAST.CDS.2423 or Paeniclostridium_sordellii_VPI_9048__.RAST.CDS.1633 or Paeniclostridium_sordellii_VPI_9048__.RAST.CDS.2244
   MetaNetX MNXR27684

17. 3-methylbutanoyl-ACPmalonyl-[acyl-carrier-protein] C-acyltransferase (decarboxylating) (3OAS3M4), EC 2.3.1.41
   3-methylbutanoyl-ACP,isovaleryl-ACP + H+ + Malonyl-[acyl-carrier protein] → 5-methyl-3-oxo-hexanoyl-ACP + acyl carrier protein + CO2  (cytoplasm)
   Genes: Paeniclostridium_sordellii_VPI_9048__.RAST.CDS.2247 and Paeniclostridium_sordellii_VPI_9048__.RAST.CDS.2242
   MetaNetX MNXR47561

18. 5-methyl-3-oxo-hexanoyl-ACPNADP+ oxidoreductase (3OAR5M6), EC 1.1.1.100
   5-methyl-3-oxo-hexanoyl-ACP + H+ + NADPH ⇌ 5-methyl-3-hydroxy-hexanoyl-ACP + NADP+  (cytoplasm)
   Genes: Paeniclostridium_sordellii_VPI_9048__.RAST.CDS.2423 or Paeniclostridium_sordellii_VPI_9048__.RAST.CDS.2244 or Paeniclostridium_sordellii_VPI_9048__.RAST.CDS.1633 or Paeniclostridium_sordellii_VPI_9048__.RAST.CDS.2468 or Paeniclostridium_sordellii_VPI_9048__.RAST.CDS.2541 or Paeniclostridium_sordellii_VPI_9048__.RAST.CDS.2618
   MetaNetX MNXR27659

19. 5-methyl-3-hydroxy-hexanoyl-ACP hydro-lyase (3HAD5M6), EC 4.2.1.59
   5-methyl-3-hydroxy-hexanoyl-ACP → 5-methyl-trans-hex-2-enoyl-ACP + H2O  (cytoplasm)
   MetaNetX MNXR27660

20. 5mthex2eACP[c][e]:nad[c]P+ oxidoreductase (A-specific) (EAR5M6), EC 1.3.1.10
   5-methyl-trans-hex-2-enoyl-ACP + H+ + NADPH → 5-methyl-hexanoyl-ACP + NADP+  (cytoplasm)
   MetaNetX MNXR27661

21. 5-methyl-hexanoyl-ACPmalonyl-[acyl-carrier-protein] C-acyltransferase (decarboxylating) (3OAS5M6), EC 2.3.1.41
   5-methyl-hexanoyl-ACP + H+ + Malonyl-[acyl-carrier protein] → 7-methyl-3-oxo-octanoyl-ACP + acyl carrier protein + CO2  (cytoplasm)
   Genes: Paeniclostridium_sordellii_VPI_9048__.RAST.CDS.2242 and Paeniclostridium_sordellii_VPI_9048__.RAST.CDS.2247
   MetaNetX MNXR47562

22. 7-methyl-3-oxo-octanoyl-ACPNADP+ oxidoreductase (3OAR7M8), EC 1.1.1.100
   7-methyl-3-oxo-octanoyl-ACP + H+ + NADPH ⇌ 7-methyl-3-hydroxy-octanoyl-ACP + NADP+  (cytoplasm)
   Genes: Paeniclostridium_sordellii_VPI_9048__.RAST.CDS.2244 or Paeniclostridium_sordellii_VPI_9048__.RAST.CDS.1633 or Paeniclostridium_sordellii_VPI_9048__.RAST.CDS.2423 or Paeniclostridium_sordellii_VPI_9048__.RAST.CDS.2541 or Paeniclostridium_sordellii_VPI_9048__.RAST.CDS.2618 or Paeniclostridium_sordellii_VPI_9048__.RAST.CDS.2468
   MetaNetX MNXR27663

23. 7-methyl-3-hydroxy-octanoyl-ACP hydro-lyase (3HAD7M8), EC 4.2.1.59
   7-methyl-3-hydroxy-octanoyl-ACP → 7-methyl-trans-oct-2-enoyl-ACP + H2O  (cytoplasm)
   MetaNetX MNXR27664

24. 7mtoct2eACP[c][e]:nad[c]P+ oxidoreductase (A-specific) (EAR7M8), EC 1.3.1.10
   7-methyl-trans-oct-2-enoyl-ACP + H+ + NADPH → 7-methyl-octanoyl-ACP + NADP+  (cytoplasm)
   MetaNetX MNXR27665

25. 7-methyl-octanoyl-ACPmalonyl-[acyl-carrier-protein] C-acyltransferase (decarboxylating) (3OAS7M8), EC 2.3.1.41
   7-methyl-octanoyl-ACP + H+ + Malonyl-[acyl-carrier protein] → 9-methyl-3-oxo-decanoyl-ACP + acyl carrier protein + CO2  (cytoplasm)
   Genes: Paeniclostridium_sordellii_VPI_9048__.RAST.CDS.2242 and Paeniclostridium_sordellii_VPI_9048__.RAST.CDS.2247
   MetaNetX MNXR47563

26. 9-methyl-3-oxo-decanoyl-ACPNADP+ oxidoreductase (3OAR9M10), EC 1.1.1.100
   9-methyl-3-oxo-decanoyl-ACP + H+ + NADPH ⇌ 9-methyl-3-hydroxy-decanoyl-ACP + NADP+  (cytoplasm)
   Genes: Paeniclostridium_sordellii_VPI_9048__.RAST.CDS.2618 or Paeniclostridium_sordellii_VPI_9048__.RAST.CDS.2541 or Paeniclostridium_sordellii_VPI_9048__.RAST.CDS.2468 or Paeniclostridium_sordellii_VPI_9048__.RAST.CDS.1633 or Paeniclostridium_sordellii_VPI_9048__.RAST.CDS.2244 or Paeniclostridium_sordellii_VPI_9048__.RAST.CDS.2423
   MetaNetX MNXR27667

27. 9-methyl-3-hydroxy-decanoyl-ACP hydro-lyase (3HAD9M10), EC 4.2.1.59
   9-methyl-3-hydroxy-decanoyl-ACP → 9-methyl-trans-dec-2-enoyl-ACP + H2O  (cytoplasm)
   MetaNetX MNXR27668

28. 9-methyl-trans-dec-2-enoyl-ACPNAD+ oxidoreductase (A-specific) (EAR9M10x), EC 1.3.1.9
   9-methyl-trans-dec-2-enoyl-ACP + H+ + NADH → 9-methyl-decanoyl-ACP + NAD+  (cytoplasm)
   MetaNetX MNXR27715

29. 9-methyl-decanoyl-ACPmalonyl-[acyl-carrier-protein] C-acyltransferase (decarboxylating) (3OAS9M10), EC 2.3.1.41
   9-methyl-decanoyl-ACP + H+ + Malonyl-[acyl-carrier protein] → 11-methyl-3-oxo-dodecanoyl-ACP + acyl carrier protein + CO2  (cytoplasm)
   Genes: Paeniclostridium_sordellii_VPI_9048__.RAST.CDS.2247 and Paeniclostridium_sordellii_VPI_9048__.RAST.CDS.2242
   MetaNetX MNXR47564

30. 11-methyl-3-oxo-dodecanoyl-ACPNADP+ oxidoreductase (3OAR11M12), EC 1.1.1.100
   11-methyl-3-oxo-dodecanoyl-ACP + H+ + NADPH ⇌ 11-methyl-3-hydroxy-dodecanoyl-ACP + NADP+  (cytoplasm)
   Genes: Paeniclostridium_sordellii_VPI_9048__.RAST.CDS.2423 or Paeniclostridium_sordellii_VPI_9048__.RAST.CDS.1633 or Paeniclostridium_sordellii_VPI_9048__.RAST.CDS.2244 or Paeniclostridium_sordellii_VPI_9048__.RAST.CDS.2468 or Paeniclostridium_sordellii_VPI_9048__.RAST.CDS.2618 or Paeniclostridium_sordellii_VPI_9048__.RAST.CDS.2541
   MetaNetX MNXR27671

31. 11-methyl-3-hydroxy-dodecanoyl-ACP hydro-lyase (3HAD11M12), EC 4.2.1.59
   11-methyl-3-hydroxy-dodecanoyl-ACP → 11-methyl-trans-dodec-2-enoyl-ACP + H2O  (cytoplasm)
   MetaNetX MNXR27672

32. 11-methyl-trans-dodec-2-enoyl-ACPNAD+ oxidoreductase (A-specific) (EAR11M12x), EC 1.3.1.9
   11-methyl-trans-dodec-2-enoyl-ACP + H+ + NADH → 11-methyl-dodecanoyl-ACP + NAD+  (cytoplasm)
   MetaNetX MNXR27716

33. 11-methyl-dodecanoyl-ACPmalonyl-[acyl-carrier-protein] C-acyltransferase (decarboxylating) (3OAS11M12), EC 2.3.1.41
   11-methyl-dodecanoyl-ACP + H+ + Malonyl-[acyl-carrier protein] → 13-methyl-3-oxo-tetra-decanoyl-ACP + acyl carrier protein + CO2  (cytoplasm)
   Genes: Paeniclostridium_sordellii_VPI_9048__.RAST.CDS.2247 and Paeniclostridium_sordellii_VPI_9048__.RAST.CDS.2242
   MetaNetX MNXR47565

34. 13-methyl-3-oxo-tetra-decanoyl-ACPNADP+ oxidoreductase (3OAR13M14), EC 1.1.1.100
   13-methyl-3-oxo-tetra-decanoyl-ACP + H+ + NADPH ⇌ 13-methyl-3-hydroxy-tetra-decanoyl-ACP + NADP+  (cytoplasm)
   Genes: Paeniclostridium_sordellii_VPI_9048__.RAST.CDS.2423 or Paeniclostridium_sordellii_VPI_9048__.RAST.CDS.2244 or Paeniclostridium_sordellii_VPI_9048__.RAST.CDS.1633 or Paeniclostridium_sordellii_VPI_9048__.RAST.CDS.2468 or Paeniclostridium_sordellii_VPI_9048__.RAST.CDS.2541 or Paeniclostridium_sordellii_VPI_9048__.RAST.CDS.2618
   MetaNetX MNXR27675

35. 13-methyl-3-hydroxy-tetra-decanoyl-ACP hydro-lyase (3HAD13M14), EC 4.2.1.59
   13-methyl-3-hydroxy-tetra-decanoyl-ACP → 13-methyl-trans-tetra-dec-2-enoyl-ACP + H2O  (cytoplasm)
   MetaNetX MNXR27676

36. 13-methyl-trans-tetra-dec-2-enoyl-ACPNAD+ oxidoreductase (A-specific) (EAR13M14x), EC 1.3.1.9
   13-methyl-trans-tetra-dec-2-enoyl-ACP + H+ + NADH → 13-methyl-tetra-decanoyl-ACP + NAD+  (cytoplasm)
   MetaNetX MNXR27717

37. 13-methyl-tetra-decanoyl-ACPmalonyl-[acyl-carrier-protein] C-acyltransferase (decarboxylating) (3OAS13M14), EC 2.3.1.41
   13-methyl-tetra-decanoyl-ACP + H+ + Malonyl-[acyl-carrier protein] → 15-methyl-3-oxo-hexa-decanoyl-ACP + acyl carrier protein + CO2  (cytoplasm)
   Genes: Paeniclostridium_sordellii_VPI_9048__.RAST.CDS.2242 and Paeniclostridium_sordellii_VPI_9048__.RAST.CDS.2247
   MetaNetX MNXR47566

38. 15-methyl-3-oxo-hexa-decanoyl-ACPNADP+ oxidoreductase (3OAR15M16), EC 1.1.1.100
   15-methyl-3-oxo-hexa-decanoyl-ACP + H+ + NADPH ⇌ 15-methyl-3-hydroxy-hexa-decanoyl-ACP + NADP+  (cytoplasm)
   Genes: Paeniclostridium_sordellii_VPI_9048__.RAST.CDS.2423 or Paeniclostridium_sordellii_VPI_9048__.RAST.CDS.1633 or Paeniclostridium_sordellii_VPI_9048__.RAST.CDS.2244 or Paeniclostridium_sordellii_VPI_9048__.RAST.CDS.2468 or Paeniclostridium_sordellii_VPI_9048__.RAST.CDS.2541 or Paeniclostridium_sordellii_VPI_9048__.RAST.CDS.2618
   MetaNetX MNXR27679

39. 15-methyl-3-hydroxy-hexa-decanoyl-ACP hydro-lyase (3HAD15M16), EC 4.2.1.59
   15-methyl-3-hydroxy-hexa-decanoyl-ACP → 15-methyl-trans-hexa-dec-2-enoyl-ACP + H2O  (cytoplasm)
   MetaNetX MNXR27680

40. 15mtpalm2eACP[c][e]:nad[c]P+ oxidoreductase (A-specific) (EAR15M16), EC 1.3.1.10
   15-methyl-trans-hexa-dec-2-enoyl-ACP + H+ + NADPH → 15-methyl-hexa-decanoyl-ACP + NADP+  (cytoplasm)
   MetaNetX MNXR27681

41. 4-methyl-3-oxo-hexanoyl-ACPmalonyl-[acyl-carrier-protein] C-acyltransferase (decarboxylating) (3OAS4M3O6), EC 2.3.1.41
   2-methylbutanoyl-ACP,2-methylbutyryl-ACP + H+ + Malonyl-[acyl-carrier protein] → 4-methyl-3-oxo-hexanoyl-ACP + acyl carrier protein + CO2  (cytoplasm)
   Genes: Paeniclostridium_sordellii_VPI_9048__.RAST.CDS.2242 and Paeniclostridium_sordellii_VPI_9048__.RAST.CDS.2247
   MetaNetX MNXR47554

42. 4-methyl-3-oxo-hexanoyl-ACPNADP+ oxidoreductase (3OAR4M6), EC 1.1.1.100
   4-methyl-3-oxo-hexanoyl-ACP + H+ + NADPH ⇌ 4-methyl-3-hydroxy-hexanoyl-ACP + NADP+  (cytoplasm)
   Genes: Paeniclostridium_sordellii_VPI_9048__.RAST.CDS.1633 or Paeniclostridium_sordellii_VPI_9048__.RAST.CDS.2244 or Paeniclostridium_sordellii_VPI_9048__.RAST.CDS.2423 or Paeniclostridium_sordellii_VPI_9048__.RAST.CDS.2541 or Paeniclostridium_sordellii_VPI_9048__.RAST.CDS.2618 or Paeniclostridium_sordellii_VPI_9048__.RAST.CDS.2468
   MetaNetX MNXR27634

43. 4-methyl-3-hydroxy-hexanoyl-ACP hydro-lyase (3HAD4M6), EC 4.2.1.59
   4-methyl-3-hydroxy-hexanoyl-ACP → 4-methyl-trans-hex-2-enoyl-ACP + H2O  (cytoplasm)
   MetaNetX MNXR27635

44. 4mthex2eACP[c][e]:nad[c]P+ oxidoreductase (A-specific) (EAR4M6), EC 1.3.1.10
   4-methyl-trans-hex-2-enoyl-ACP + H+ + NADPH → 4-methyl-hexanoyl-ACP + NADP+  (cytoplasm)
   MetaNetX MNXR27636

45. 4-methyl-hexanoyl-ACPmalonyl-[acyl-carrier-protein] C-acyltransferase (decarboxylating) (3OAS4M6), EC 2.3.1.41
   4-methyl-hexanoyl-ACP + H+ + Malonyl-[acyl-carrier protein] → 6-methyl-3-oxo-octanoyl-ACP + acyl carrier protein + CO2  (cytoplasm)
   Genes: Paeniclostridium_sordellii_VPI_9048__.RAST.CDS.2247 and Paeniclostridium_sordellii_VPI_9048__.RAST.CDS.2242
   MetaNetX MNXR47555

46. 6-methyl-3-oxo-octanoyl-ACPNADP+ oxidoreductase (3OAR6M8), EC 1.1.1.100
   6-methyl-3-oxo-octanoyl-ACP + H+ + NADPH ⇌ 6-methyl-3-hydroxy-octanoyl-ACP + NADP+  (cytoplasm)
   Genes: Paeniclostridium_sordellii_VPI_9048__.RAST.CDS.2423 or Paeniclostridium_sordellii_VPI_9048__.RAST.CDS.2244 or Paeniclostridium_sordellii_VPI_9048__.RAST.CDS.1633 or Paeniclostridium_sordellii_VPI_9048__.RAST.CDS.2468 or Paeniclostridium_sordellii_VPI_9048__.RAST.CDS.2618 or Paeniclostridium_sordellii_VPI_9048__.RAST.CDS.2541
   MetaNetX MNXR27638

47. 6-methyl-3-hydroxy-octanoyl-ACP hydro-lyase (3HAD6M8), EC 4.2.1.59
   6-methyl-3-hydroxy-octanoyl-ACP → 6-methyl-trans-oct-2-enoyl-ACP + H2O  (cytoplasm)
   MetaNetX MNXR27639

48. 6-methyl-trans-oct-2-enoyl-ACPNAD+ oxidoreductase (A-specific) (EAR6M8x), EC 1.3.1.9
   6-methyl-trans-oct-2-enoyl-ACP + H+ + NADH → 6-methyl-octanoyl-ACP + NAD+  (cytoplasm)
   MetaNetX MNXR27708

49. 6-methyl-octanoyl-ACPmalonyl-[acyl-carrier-protein] C-acyltransferase (decarboxylating) (3OAS6M8), EC 2.3.1.41
   6-methyl-octanoyl-ACP + H+ + Malonyl-[acyl-carrier protein] → 8-methyl-3-oxo-decanoyl-ACP + acyl carrier protein + CO2  (cytoplasm)
   Genes: Paeniclostridium_sordellii_VPI_9048__.RAST.CDS.2242 and Paeniclostridium_sordellii_VPI_9048__.RAST.CDS.2247
   MetaNetX MNXR47556

50. 8-methyl-3-oxo-decanoyl-ACPNADP+ oxidoreductase (3OAR8M10), EC 1.1.1.100
   8-methyl-3-oxo-decanoyl-ACP + H+ + NADPH ⇌ 8-methyl-3-hydroxy-decanoyl-ACP + NADP+  (cytoplasm)
   Genes: Paeniclostridium_sordellii_VPI_9048__.RAST.CDS.2244 or Paeniclostridium_sordellii_VPI_9048__.RAST.CDS.1633 or Paeniclostridium_sordellii_VPI_9048__.RAST.CDS.2423 or Paeniclostridium_sordellii_VPI_9048__.RAST.CDS.2541 or Paeniclostridium_sordellii_VPI_9048__.RAST.CDS.2618 or Paeniclostridium_sordellii_VPI_9048__.RAST.CDS.2468
   MetaNetX MNXR27642

51. 8-methyl-3-hydroxy-decanoyl-ACP hydro-lyase (3HAD8M10), EC 4.2.1.59
   8-methyl-3-hydroxy-decanoyl-ACP → 8-methyl-trans-dec-2-enoyl-ACP + H2O  (cytoplasm)
   MetaNetX MNXR27643

52. 8mtdec2eACP[c][e]:nad[c]P+ oxidoreductase (A-specific) (EAR8M10), EC 1.3.1.10
   8-methyl-trans-dec-2-enoyl-ACP + H+ + NADPH → 8-methyl-decanoyl-ACP + NADP+  (cytoplasm)
   MetaNetX MNXR27644

53. 8-methyl-decanoyl-ACPmalonyl-[acyl-carrier-protein] C-acyltransferase (decarboxylating) (3OAS8M10), EC 2.3.1.41
   8-methyl-decanoyl-ACP + H+ + Malonyl-[acyl-carrier protein] → 10-methyl-3-oxo-dodecanoyl-ACP + acyl carrier protein + CO2  (cytoplasm)
   Genes: Paeniclostridium_sordellii_VPI_9048__.RAST.CDS.2247 and Paeniclostridium_sordellii_VPI_9048__.RAST.CDS.2242
   MetaNetX MNXR47557

54. 10-methyl-3-oxo-dodecanoyl-ACPNADP+ oxidoreductase (3OAR10M12), EC 1.1.1.100
   10-methyl-3-oxo-dodecanoyl-ACP + H+ + NADPH ⇌ 10-methyl-3-hydroxy-dodecanoyl-ACP + NADP+  (cytoplasm)
   Genes: Paeniclostridium_sordellii_VPI_9048__.RAST.CDS.2618 or Paeniclostridium_sordellii_VPI_9048__.RAST.CDS.2541 or Paeniclostridium_sordellii_VPI_9048__.RAST.CDS.2468 or Paeniclostridium_sordellii_VPI_9048__.RAST.CDS.2244 or Paeniclostridium_sordellii_VPI_9048__.RAST.CDS.1633 or Paeniclostridium_sordellii_VPI_9048__.RAST.CDS.2423
   MetaNetX MNXR27646

55. 10-methyl-3-hydroxy-dodecanoyl-ACP hydro-lyase (3HAD10M12), EC 4.2.1.59
   10-methyl-3-hydroxy-dodecanoyl-ACP → 10-methyl-trans-dodec-2-enoyl-ACP + H2O  (cytoplasm)
   MetaNetX MNXR27647

56. 10mtddec2eACP[c][e]:nad[c]P+ oxidoreductase (A-specific) (EAR10M12), EC 1.3.1.10
   10-methyl-trans-dodec-2-enoyl-ACP + H+ + NADPH → 10-methyl-dodecanoyl-ACP + NADP+  (cytoplasm)
   MetaNetX MNXR27648

57. 10-methyl-dodecanoyl-ACPmalonyl-[acyl-carrier-protein] C-acyltransferase (decarboxylating) (3OAS10M12), EC 2.3.1.41
   10-methyl-dodecanoyl-ACP + H+ + Malonyl-[acyl-carrier protein] → 12-methyl-3-oxo-tetra-decanoyl-ACP + acyl carrier protein + CO2  (cytoplasm)
   Genes: Paeniclostridium_sordellii_VPI_9048__.RAST.CDS.2247 and Paeniclostridium_sordellii_VPI_9048__.RAST.CDS.2242
   MetaNetX MNXR47558

58. 12-methyl-3-oxo-tetra-decanoyl-ACPNADP+ oxidoreductase (3OAR12M14), EC 1.1.1.100
   12-methyl-3-oxo-tetra-decanoyl-ACP + H+ + NADPH ⇌ 12-methyl-3-hydroxy-tetra-decanoyl-ACP + NADP+  (cytoplasm)
   Genes: Paeniclostridium_sordellii_VPI_9048__.RAST.CDS.2423 or Paeniclostridium_sordellii_VPI_9048__.RAST.CDS.2244 or Paeniclostridium_sordellii_VPI_9048__.RAST.CDS.1633 or Paeniclostridium_sordellii_VPI_9048__.RAST.CDS.2468 or Paeniclostridium_sordellii_VPI_9048__.RAST.CDS.2618 or Paeniclostridium_sordellii_VPI_9048__.RAST.CDS.2541
   MetaNetX MNXR27650

59. 12-methyl-3-hydroxy-tetra-decanoyl-ACP hydro-lyase (3HAD12M14), EC 4.2.1.59
   12-methyl-3-hydroxy-tetra-decanoyl-ACP → 12-methyl-trans-tetra-dec-2-enoyl-ACP + H2O  (cytoplasm)
   MetaNetX MNXR27651

60. 12mtmrs2eACP[c][e]:nad[c]P+ oxidoreductase (A-specific) (EAR12M14), EC 1.3.1.10
   12-methyl-trans-tetra-dec-2-enoyl-ACP + H+ + NADPH → 12-methyl-tetra-decanoyl-ACP + NADP+  (cytoplasm)
   MetaNetX MNXR27652

61. 12-methyl-tetra-decanoyl-ACPmalonyl-[acyl-carrier-protein] C-acyltransferase (decarboxylating) (3OAS12M14), EC 2.3.1.41
   12-methyl-tetra-decanoyl-ACP + H+ + Malonyl-[acyl-carrier protein] → 14-methyl-3-oxo-hexa-decanoyl-ACP + acyl carrier protein + CO2  (cytoplasm)
   Genes: Paeniclostridium_sordellii_VPI_9048__.RAST.CDS.2247 and Paeniclostridium_sordellii_VPI_9048__.RAST.CDS.2242
   MetaNetX MNXR47559

62. 14-methyl-3-oxo-hexa-decanoyl-ACPNADP+ oxidoreductase (3OAR14M16), EC 1.1.1.100
   14-methyl-3-oxo-hexa-decanoyl-ACP + H+ + NADPH ⇌ 14-methyl-3-hydroxy-hexa-decanoyl-ACP + NADP+  (cytoplasm)
   Genes: Paeniclostridium_sordellii_VPI_9048__.RAST.CDS.2468 or Paeniclostridium_sordellii_VPI_9048__.RAST.CDS.2541 or Paeniclostridium_sordellii_VPI_9048__.RAST.CDS.2618 or Paeniclostridium_sordellii_VPI_9048__.RAST.CDS.2423 or Paeniclostridium_sordellii_VPI_9048__.RAST.CDS.2244 or Paeniclostridium_sordellii_VPI_9048__.RAST.CDS.1633
   MetaNetX MNXR27654

63. 14-methyl-3-hydroxy-hexa-decanoyl-ACP hydro-lyase (3HAD14M16), EC 4.2.1.59
   14-methyl-3-hydroxy-hexa-decanoyl-ACP → 14-methyl-trans-hexa-dec-2-enoyl-ACP + H2O  (cytoplasm)
   MetaNetX MNXR27655

64. 14mtpalm2eACP[c][e]:nad[c]P+ oxidoreductase (A-specific) (EAR14M16), EC 1.3.1.10
   14-methyl-trans-hexa-dec-2-enoyl-ACP + H+ + NADPH → 14-methyl-hexa-decanoyl-ACP + NADP+  (cytoplasm)
   MetaNetX MNXR27656

65. 4-methyl-pentanoyl-ACPmalonyl-[acyl-carrier-protein] C-acyltransferase (decarboxylating) (3OAS4M5), EC 2.3.1.41
   4-methyl-pentanoyl-ACP + H+ + Malonyl-[acyl-carrier protein] → 6-methyl-3-oxo-heptanoyl-ACP + acyl carrier protein + CO2  (cytoplasm)
   Genes: Paeniclostridium_sordellii_VPI_9048__.RAST.CDS.2242 and Paeniclostridium_sordellii_VPI_9048__.RAST.CDS.2247
   MetaNetX MNXR47569

66. 6-methyl-3-oxo-heptanoyl-ACPNADP+ oxidoreductase (3OAR6M7), EC 1.1.1.100
   6-methyl-3-oxo-heptanoyl-ACP + H+ + NADPH ⇌ 6-methyl-3-hydroxy-heptanoyl-ACP + NADP+  (cytoplasm)
   Genes: Paeniclostridium_sordellii_VPI_9048__.RAST.CDS.2468 or Paeniclostridium_sordellii_VPI_9048__.RAST.CDS.2541 or Paeniclostridium_sordellii_VPI_9048__.RAST.CDS.2618 or Paeniclostridium_sordellii_VPI_9048__.RAST.CDS.2423 or Paeniclostridium_sordellii_VPI_9048__.RAST.CDS.1633 or Paeniclostridium_sordellii_VPI_9048__.RAST.CDS.2244
   MetaNetX MNXR27688

67. 3-oxoacyl-[acyl-carrier-protein] synthase (n-C6:0) (3OAS60), EC 2.3.1.41
   Butyryl-ACP (n-C4:0ACP) + H+ + Malonyl-[acyl-carrier protein] → 3-Oxohexanoyl-[acyl-carrier protein] + acyl carrier protein + CO2  (cytoplasm)
   Genes: Paeniclostridium_sordellii_VPI_9048__.RAST.CDS.2242 and Paeniclostridium_sordellii_VPI_9048__.RAST.CDS.2247
   MetaNetX MNXR81385

68. 3-oxoacyl-[acyl-carrier-protein] reductase (n-C6:0) (3OAR60), EC 1.1.1.100
   3-Oxohexanoyl-[acyl-carrier protein] + H+ + NADPH ⇌ (R)-3-Hydroxyhexanoyl-[acyl-carrier protein] + NADP+  (cytoplasm)
   Genes: Paeniclostridium_sordellii_VPI_9048__.RAST.CDS.2618 or Paeniclostridium_sordellii_VPI_9048__.RAST.CDS.2541 or Paeniclostridium_sordellii_VPI_9048__.RAST.CDS.2468 or Paeniclostridium_sordellii_VPI_9048__.RAST.CDS.2244 or Paeniclostridium_sordellii_VPI_9048__.RAST.CDS.1633 or Paeniclostridium_sordellii_VPI_9048__.RAST.CDS.2423
   MetaNetX MNXR68190

69. 6-methyl-heptanoyl-ACPmalonyl-[acyl-carrier-protein] C-acyltransferase (decarboxylating) (3OAS6M7), EC 2.3.1.41
   6-methyl-heptanoyl-ACP + H+ + Malonyl-[acyl-carrier protein] → 8-methyl-3-oxo-nonanoyl-ACP + acyl carrier protein + CO2  (cytoplasm)
   Genes: Paeniclostridium_sordellii_VPI_9048__.RAST.CDS.2247 and Paeniclostridium_sordellii_VPI_9048__.RAST.CDS.2242
   MetaNetX MNXR47570

70. 8-methyl-3-oxo-nonanoyl-ACPNADP+ oxidoreductase (3OAR8M9), EC 1.1.1.100
   8-methyl-3-oxo-nonanoyl-ACP + H+ + NADPH ⇌ 8-methyl-3-hydroxy-nonanoyl-ACP + NADP+  (cytoplasm)
   Genes: Paeniclostridium_sordellii_VPI_9048__.RAST.CDS.2541 or Paeniclostridium_sordellii_VPI_9048__.RAST.CDS.2618 or Paeniclostridium_sordellii_VPI_9048__.RAST.CDS.2468 or Paeniclostridium_sordellii_VPI_9048__.RAST.CDS.2244 or Paeniclostridium_sordellii_VPI_9048__.RAST.CDS.1633 or Paeniclostridium_sordellii_VPI_9048__.RAST.CDS.2423
   MetaNetX MNXR27692

71. 3-oxoacyl-[acyl-carrier-protein] synthase (n-C8:0) (3OAS80), EC 2.3.1.41
   H+ + Hexanoyl-ACP (n-C6:0ACP) + Malonyl-[acyl-carrier protein] → 3-Oxooctanoyl-[acyl-carrier protein] + acyl carrier protein + CO2  (cytoplasm)
   Genes: Paeniclostridium_sordellii_VPI_9048__.RAST.CDS.2242 and Paeniclostridium_sordellii_VPI_9048__.RAST.CDS.2247
   MetaNetX MNXR81386

72. 3-oxoacyl-[acyl-carrier-protein] reductase (n-C8:0) (3OAR80), EC 1.1.1.100
   3-Oxooctanoyl-[acyl-carrier protein] + H+ + NADPH ⇌ (R)-3-Hydroxyoctanoyl-[acyl-carrier protein] + NADP+  (cytoplasm)
   Genes: Paeniclostridium_sordellii_VPI_9048__.RAST.CDS.1633 or Paeniclostridium_sordellii_VPI_9048__.RAST.CDS.2244 or Paeniclostridium_sordellii_VPI_9048__.RAST.CDS.2423 or Paeniclostridium_sordellii_VPI_9048__.RAST.CDS.2541 or Paeniclostridium_sordellii_VPI_9048__.RAST.CDS.2618 or Paeniclostridium_sordellii_VPI_9048__.RAST.CDS.2468
   MetaNetX MNXR68191

73. 8-methyl-nonanoyl-ACPmalonyl-[acyl-carrier-protein] C-acyltransferase (decarboxylating) (3OAS8M9), EC 2.3.1.41
   8-methyl-nonanoyl-ACP + H+ + Malonyl-[acyl-carrier protein] → 10-methyl-3-oxo-undecanoyl-ACP + acyl carrier protein + CO2  (cytoplasm)
   Genes: Paeniclostridium_sordellii_VPI_9048__.RAST.CDS.2242 and Paeniclostridium_sordellii_VPI_9048__.RAST.CDS.2247
   MetaNetX MNXR47571

74. 10-methyl-3-oxo-undecanoyl-ACPNADP+ oxidoreductase (3OAR10M11), EC 1.1.1.100
   10-methyl-3-oxo-undecanoyl-ACP + H+ + NADPH ⇌ 10-methyl-3-hydroxy-undecanoyl-ACP + NADP+  (cytoplasm)
   Genes: Paeniclostridium_sordellii_VPI_9048__.RAST.CDS.2468 or Paeniclostridium_sordellii_VPI_9048__.RAST.CDS.2541 or Paeniclostridium_sordellii_VPI_9048__.RAST.CDS.2618 or Paeniclostridium_sordellii_VPI_9048__.RAST.CDS.2423 or Paeniclostridium_sordellii_VPI_9048__.RAST.CDS.2244 or Paeniclostridium_sordellii_VPI_9048__.RAST.CDS.1633
   MetaNetX MNXR27696

75. 3-hydroxyacyl-CoA ((R)-3-hydroxybutanoyl-CoA) (ECOAH1R), EC 4.2.1.55
   (R)-3-hydroxybutanoyl-CoA(4-) ⇌ crotonoyl-CoA(4-) + H2O  (cytoplasm)
   MetaNetX MNXR154

76. 3-hydroxyacyl-CoA dehydratase (3-hydroxybutanoyl-CoA) (ECOAH1), EC 4.2.1.17
   (S)-3-hydroxybutanoyl-CoA(4-) ⇌ crotonoyl-CoA(4-) + H2O  (cytoplasm)
   MetaNetX MNXR1863

77. 2-Methylprop-2-enoyl-CoA (2-Methylbut-2-enoyl-CoA) (ECOAH9), EC 4.2.1.17
   2-methylcrotonoyl-CoA(4-) + H2O ⇌ (2S,3S)-3-hydroxy-2-methylbutanoyl-CoA(4-)  (cytoplasm)
   MetaNetX MNXR1873

78. 3-hydroxyacyl-CoA dehydrogenase (2-Methylacetoacetyl-CoA) (HACD9), EC 1.1.1.35
   (2S,3S)-3-hydroxy-2-methylbutanoyl-CoA(4-) + NAD+ ⇌ 2-methylacetoacetyl-CoA(4-) + H+ + NADH  (cytoplasm)
   MetaNetX MNXR2909

79. 3-hydroxyacyl-CoA dehydrogenase (acetoacetyl-CoA) (HACD1), EC 1.1.1.35
   Acetoacetyl-CoA + H+ + NADH ⇌ (S)-3-hydroxybutanoyl-CoA(4-) + NAD+  (cytoplasm)
   MetaNetX MNXR2899

80. beta-ketoacyl-ACP synthase (KAS14), EC 2.3.1.41
   Acetyl-ACP + H+ + Malonyl-[acyl-carrier protein] → acyl carrier protein + Acetoacetyl-ACP + CO2  (cytoplasm)
   Genes: Paeniclostridium_sordellii_VPI_9048__.RAST.CDS.2247 and Paeniclostridium_sordellii_VPI_9048__.RAST.CDS.2242
   MetaNetX MNXR83172

81. 3-oxoacyl-[acyl-carrier-protein] reductase (n-C4:0) (3OAR40), EC 1.1.1.100
   Acetoacetyl-ACP + H+ + NADPH ⇌ (3R)-3-Hydroxyacyl-[acyl-carrier protein] + NADP+  (cytoplasm)
   Genes: Paeniclostridium_sordellii_VPI_9048__.RAST.CDS.2618 or Paeniclostridium_sordellii_VPI_9048__.RAST.CDS.2541 or Paeniclostridium_sordellii_VPI_9048__.RAST.CDS.2468 or Paeniclostridium_sordellii_VPI_9048__.RAST.CDS.1633 or Paeniclostridium_sordellii_VPI_9048__.RAST.CDS.2244 or Paeniclostridium_sordellii_VPI_9048__.RAST.CDS.2423
   MetaNetX MNXR74285

82. Fatty acid biosynthesis (n-C18:0) (C180SN)
   Acetoacetyl-ACP + 23 H+ + 7 Malonyl-[acyl-carrier protein] + 16 NADPH → 7 acyl carrier protein + 7 CO2 + 8 H2O + 16 NADP+ + Octadecanoyl-ACP (n-C18:0ACP)  (cytoplasm)